Streptomycin biosynthesis in Bacillus cellulosilyticus (strain ATCC 21833 / DSM 2522 / FERM P-1141 / JCM 9156 / N-4)
Subsystem of Path2Models BMID000000141870, a genome-scale metabolic model of Bacillus cellulosilyticus (strain ATCC 21833 / DSM 2522 / FERM P-1141 / JCM 9156 / N-4). It holds 8 reactions and 14 genes.
The model assigns no subsystems; reactions are grouped by the KEGG pathway of their KEGG reaction, so a group may be only a fragment of its pathway. Arrows are two-way because the pipeline did not curate directions.

1. ATP:D-glucose 6-phosphotransferase, EC 2.7.1.1, 2.7.1.2
   H(+) + beta-D-glucose 6-phosphate(2-) + ADP <-> ATP + D-glucopyranose  (intracellular)
   Genes: Bcell_0286 or Bcell_1665

2. dTDP-6-deoxy-L-talose:NADP+ 4-oxidoreductase, EC 1.1.1.133, 1.1.1.134
   H(+) + dTDP-4-dehydro-6-deoxy-L-mannose(2-) + NADPH <-> NADP(+) + dTDP-6-deoxy-beta-L-mannose  (intracellular)
   Genes: Bcell_3688 or MetaCyc_GHTT_3798_MONOMER

3. dTDP-4-dehydro-6-deoxy-D-glucose 3,5-epimerase, EC 5.1.3.13
   dTDP-4-dehydro-6-deoxy-L-mannose(2-) <-> dTDP-4-dehydro-6-deoxy-alpha-D-glucose  (intracellular)
   Genes: Bcell_3689 or MetaCyc_GHTT_3799_MONOMER

4. dTDPglucose 4,6-hydro-lyase, EC 4.2.1.46
   H2O + dTDP-4-dehydro-6-deoxy-alpha-D-glucose <-> dTDP-alpha-D-glucose  (intracellular)
   Genes: Bcell_3687 or MetaCyc_GHTT_3797_MONOMER or MetaCyc_GHTT_2972_MONOMER

5. dTTP:alpha-D-glucose-1-phosphate thymidylyltransferase, EC 2.7.7.24, 2.7.7.33
   H(+) + diphosphate(3-) + dTDP-alpha-D-glucose <-> H(+) + dTTP(3-) + alpha-D-glucose 1-phosphate(2-)  (intracellular)
   Genes: Bcell_3642 or MetaCyc_GHTT_3752_MONOMER

6. alpha-D-Glucose 1-phosphate 1,6-phosphomutase, EC 5.4.2.2, 5.4.2.5
   beta-D-glucose 6-phosphate(2-) <-> alpha-D-glucose 1-phosphate(2-)  (intracellular)
   Genes: Bcell_3661

7. 1D-myo-inositol-3-phosphate lyase (isomerizing), EC 5.5.1.4
   beta-D-glucose 6-phosphate(2-) <-> 1D-myo-inositol 3-phosphate(2-)  (intracellular)

8. 1D-myo-Inositol 3-phosphate phosphohydrolase, EC 3.1.3.25
   H2O + 1D-myo-inositol 3-phosphate(2-) <-> myo-inositol + phosphate  (intracellular)
   Genes: Bcell_2654 or MetaCyc_GHTT_2738_MONOMER

Genes: Bcell_0286, Bcell_1665, Bcell_2654, MetaCyc_GHTT_2738_MONOMER, Bcell_3688, MetaCyc_GHTT_3798_MONOMER, Bcell_3689, MetaCyc_GHTT_3799_MONOMER, Bcell_3687, MetaCyc_GHTT_3797_MONOMER, MetaCyc_GHTT_2972_MONOMER, Bcell_3642, MetaCyc_GHTT_3752_MONOMER, Bcell_3661